# Polyketide sugar unit biosynthesis - Calothrix sp. 336/3
KEGG pathway calh00523
Organism: Calothrix sp. 336/3 (Prokaryotes > Bacteria > Cyanobacteriota > Calothrix)
The steps and any description are KEGG's general ones. This genome's genes are matched to them by orthology.
Class: Metabolism > Metabolism of terpenoids and polyketides

dTDP-L-Rha biosynthesis, Glc-1P => dTDP-L-Rha (module M00793, complete in this genome):
1) D-Glucose 1-phosphate => dTDP-glucose. dTTP + D-Glucose 1-phosphate <=> Diphosphate + dTDP-glucose (R02328, EC 2.7.7.24). Catalysed by glucose-1-phosphate thymidylyltransferase: IJ00_14205.
2) dTDP-glucose => dTDP-4-oxo-6-deoxy-D-glucose. dTDP-glucose <=> dTDP-4-oxo-6-deoxy-D-glucose + H2O (R06513, EC 4.2.1.46). Catalysed by dTDP-glucose 4,6-dehydratase: IJ00_04565.
3) dTDP-4-oxo-6-deoxy-D-glucose <=> dTDP-4-dehydro-beta-L-rhamnose (R06514, EC 5.1.3.13). Catalysed by dTDP-4-dehydrorhamnose 3,5-epimerase: IJ00_14195, IJ00_20105.
4) dTDP-4-dehydro-beta-L-rhamnose => dTDP-L-rhamnose. dTDP-L-rhamnose + NADP+ <=> dTDP-4-dehydro-beta-L-rhamnose + NADPH + H+ (R02777, EC 1.1.1.133). Catalysed by dTDP-4-dehydrorhamnose reductase: IJ00_06780, IJ00_14200.

Modules complete in this genome:
  dTDP-L-Rha biosynthesis, Glc-1P => dTDP-L-Rha (M00793)
